One subsystem of AGORA2 Staphylococcus aureus subsp aureus VCU006, a genome-scale metabolic model of Staphylococcus aureus subsp aureus VCU006, version 2.01: 22 reactions and 26 genes.

- Aminoacetaldehyde + Water + Nicotinamide adenine dinucleotide ⇌ Glycine + 2 proton + Nicotinamide adenine dinucleotide - reduced in the cytosol. aldehyde dehydrogenase (aminoacetaldehyde, nad[c]) (EC 1.2.1.3), encoded by SEVCU006_RS03830 or SEVCU006_RS03635.
- (R)-Acetoin + Nicotinamide adenine dinucleotide → Diacetyl + proton + Nicotinamide adenine dinucleotide - reduced in the cytosol. acetoin dehydrogenase (EC 1.1.1.5), encoded by SEVCU006_RS07055.
- Carbon dioxide + Nicotinamide adenine dinucleotide - reduced + Succinyl-CoA → 2-Oxoglutarate + Coenzyme A + Nicotinamide adenine dinucleotide in the cytosol. 2-Oxogluterate synthase (EC 1.2.4.2, 1.8.1.4, 2.3.1.61), encoded by SEVCU006_RS13560 or SEVCU006_RS13555.
- D-Glyceraldehyde + proton + Nicotinamide adenine dinucleotide - reduced ⇌ Glycerol + Nicotinamide adenine dinucleotide in the cytosol. alcohol dehydrogenase (glycerol) (EC 1.1.1.1), encoded by SEVCU006_RS07170 or SEVCU006_RS11370.
- glycerone + Phosphoenolpyruvate → Dihydroxyacetone phosphate + Pyruvate in the cytosol. Dihydroxyacetone phosphotransferase (EC 2.7.1.121), encoded by SEVCU006_RS14540 or SEVCU006_RS14540 or SEVCU006_RS14535 or SEVCU006_RS14530.
- D-lactate + Nicotinamide adenine dinucleotide ⇌ proton + Nicotinamide adenine dinucleotide - reduced + Pyruvate in the cytosol. D-Lactate Dehydrogenase (EC 1.1.1.28), encoded by SEVCU006_RS15720 or SEVCU006_RS15535.
- Coenzyme A + Pyruvate → Acetyl-CoA + Formate in the cytosol. pyruvate formate lyase (EC 2.3.1.54), encoded by SEVCU006_RS07520 or SEVCU006_RS07525.
- Acetaldehyde + Coenzyme A + Nicotinamide adenine dinucleotide ⇌ Acetyl-CoA + proton + Nicotinamide adenine dinucleotide - reduced in the cytosol. acetaldehyde dehydrogenase (acetylating) (EC 1.2.1.10), encoded by SEVCU006_RS07170.
- Acetyl-CoA + Carboxybiotin-carboxyl-carrier protein → Holocarboxylase (biotin covalent bound to Lys residue of apoC) + Malonyl-CoA in the cytosol. Acetyl-CoA:carbon-dioxide ligase (ADP-forming) (EC 6.4.1.2), encoded by SEVCU006_RS10735 and SEVCU006_RS10730.
- Acetyl-CoA + hydrogenphosphate ⇌ Acetyl phosphate + Coenzyme A in the cytosol. phosphotransacetylase (EC 2.3.1.8), encoded by SEVCU006_RS05395.
- Acetate + ATP ⇌ Acetyl phosphate + ADP in the cytosol. acetate kinase (EC 2.7.2.1), encoded by SEVCU006_RS10790.
- Acetyl phosphate + Water → Acetate + proton + hydrogenphosphate in the cytosol. acylphosphatase (2) (EC 3.6.1.7), encoded by SEVCU006_RS13515.
- Water + Pyruvate + Ubiquinone-8 → Acetate + Carbon dioxide + Ubiquinol-8 in the cytosol. pyruvate oxidase (EC 1.2.2.2), encoded by SEVCU006_RS15615 or SEVCU006_RS15615.
- proton + Pyruvate → Acetaldehyde + Carbon dioxide in the cytosol. pyruvate decarboxylase (EC 4.1.1.1), encoded by SEVCU006_RS07360.
- Water + (R)-S-lactoylglutathionate(1-) → Reduced glutathione + proton + D-lactate in the cytosol. Hydroxyacylglutathione Hydrolase (EC 3.1.2.6), encoded by SEVCU006_RS09990.
- 2 Ferricytochrome c + D-lactate → 2 Ferrocytochrome C + 2 proton + Pyruvate in the cytosol. D-Lactate dehydrogenase irreversible (EC 1.1.2.4, 1.1.2.5), encoded by SEVCU006_RS15535 or SEVCU006_RS15720.
- D-lactate + Ubiquinone-8 → Pyruvate + Ubiquinol-8 in the cytosol. D-lactate dehydrogenase (EC 1.1.2.4), encoded by SEVCU006_RS15535 or SEVCU006_RS15720.
- Water + (S)-lactaldehyde + Nicotinamide adenine dinucleotide → 2 proton + L-lactate + Nicotinamide adenine dinucleotide - reduced in the cytosol. Lactaldehyde Dehydrogenase (EC 1.2.1.22), encoded by SEVCU006_RS07265.
- 2 Ferricytochrome c + L-lactate → 2 Ferrocytochrome C + 2 proton + Pyruvate in the cytosol. L-Lactate dehydrogenase, irreversible, encoded by SEVCU006_RS15925 or SEVCU006_RS07610.
- L-lactate + Ubiquinone-8 → Pyruvate + Ubiquinol-8 in the cytosol. L-Lactate dehydrogenase (ubiquinone) (EC 1.1.2.3), encoded by SEVCU006_RS15925 or SEVCU006_RS07610.
- L-lactate + Menaquinone 8 → Menaquinol 8 + Pyruvate in the cytosol. L-Lactate dehydrogenase (menaquinone) (EC 1.1.2.3), encoded by SEVCU006_RS15925 or SEVCU006_RS07610.
- L-malate + Nicotinamide adenine dinucleotide phosphate → Carbon dioxide + Nicotinamide adenine dinucleotide phosphate - reduced + Pyruvate in the cytosol. Malic Enzyme (NADP) (EC 1.1.1.40), encoded by SEVCU006_RS10740.

Subsystem: Pyruvate metabolism